SRR9275180.asm1 (Gibbons-Lab/2021_microbiome_course_data): Pyrimidine catabolism
Organism: an organism or community that the file does not name
5 reactions and 4 genes.
The model file names no subsystems; reactions are grouped by the subsystem or pathway that their identifiers have in BiGG, VMH, KEGG or MetaCyc, so a group may be only a fragment of its pathway.

1. Dihydropyrimidinase (5,6-dihydrouracil), EC 3.5.2.2
   5,6-dihydrouracil + H2O → N-Carbamoyl-beta-alanine + H+  (cytosol)
   Genes: k141_0_28
   Rhea 16121, 16122; KEGG R02269; MetaNetX MNXR97432

2. Dihydropyrimidinase (dihydrothymine), EC 3.5.2.2
   5,6-Dihydrothymine + H2O → 3-Ureidoisobutyrate + H+  (cytosol)
   Genes: k141_0_28
   Rhea 37335, 37336; MetaNetX MNXR97433

3. Beta-ureidopropionase (D-3-amino-isobutanoate forming)
   3-Ureidoisobutyrate + H2O + 2 H+ → D-3-Amino-isobutanoate + CO2 + Ammonium  (cytosol)
   Genes: k141_0_32
   MetaNetX MNXR96346

4. Dihydrouracil dehydrogenase (NADP), EC 1.3.1.2
   5,6-dihydrouracil + Nicotinamide adenine dinucleotide phosphate ⇌ H+ + Nicotinamide adenine dinucleotide phosphate - reduced + Uracil  (cytosol)
   Genes: k141_11_10 or (k141_11_10 and k141_41_66)
   Rhea 18093, 18094; KEGG R00978; MetaNetX MNXR97814

5. Dihydrothymin dehydrogenase (NADP), EC 1.3.1.2
   5,6-Dihydrothymine + Nicotinamide adenine dinucleotide phosphate ⇌ H+ + Nicotinamide adenine dinucleotide phosphate - reduced + Thymine  (cytosol)
   Genes: k141_11_10 and k141_41_66
   MetaNetX MNXR97815